Vancomycin resistance - Xanthomonas citri pv. citri MN10
KEGG pathway xcw01502
Organism: Xanthomonas citri pv. citri MN10 (Prokaryotes > Bacteria > other Gammaproteobacteria > Xanthomonas)
Projected from a reference pathway through KEGG orthologs, so not all of it need apply to this organism.
Class: Human Diseases > Drug resistance: antimicrobial

## Genes
  J162_04015: D-Ala-D-Ala dipeptidase vanX, Metallo peptidase, MEROPS family M15D [K08641; EC 3.4.13.22]
  J162_00902: D-alanine--D-alanine ligase [K01921; EC 6.3.2.4]
  J162_03849: alanine racemase [K01775; EC 5.1.1.1]
  J162_00897: UDP-N-acetylmuramoyl-tripeptide--D-alanyl-D-alanine ligase [K01929; EC 6.3.2.10]
  J162_00898: Phospho-N-acetylmuramoyl-pentapeptide-transferase [K01000; EC 2.7.8.13]
  J162_00900: UDP-N-acetylglucosamine-N-acetylmuramylpentapeptide N-acetylglucosamine transferase [K02563; EC 2.4.1.227]
  J162_01370: D-Ala-D-Ala carboxypeptidase, Metallo peptidase, MEROPS family M15B [K07260; EC 3.4.17.14]
